Cysteine and methionine metabolism - Nocardia farcinica NCTC11134
KEGG pathway nfr00270
Organism: Nocardia farcinica NCTC11134 (Prokaryotes > Bacteria > Actinomycetota > Nocardia)
The steps and any description are KEGG's general ones. This genome's genes are matched to them by orthology.
Only part of this genome's gene assignments is listed here.
Class: Metabolism > Amino acid metabolism

Methionine degradation (module M00035, complete in this genome):
1. L-Methionine => S-Adenosyl-L-methionine. Orthophosphate + Diphosphate + S-Adenosyl-L-methionine <=> ATP + L-Methionine + H2O (R00177, EC 2.5.1.6). Catalysed by S-adenosylmethionine synthetase: metK (ERS450000_00442).
2. S-Adenosyl-L-methionine => S-Adenosyl-L-homocysteine. S-Adenosyl-L-methionine + DNA cytosine <=> S-Adenosyl-L-homocysteine + 5-Methylcytosine in DNA (R04858, EC 2.1.1.37). Catalysed by DNA (cytosine-5)-methyltransferase 1: hhaIM (ERS450000_04001), bspRIM (ERS450000_05913), ERS450000_06068, ERS450000_06195.
3. S-Adenosyl-L-homocysteine => L-Homocysteine. S-Adenosyl-L-homocysteine + H2O <=> Adenosine + L-Homocysteine (R00192, EC 3.13.2.1). Catalysed by adenosylhomocysteinase: ahcY (ERS450000_05315).
4. L-Serine + L-Homocysteine => L-Cystathionine. L-Serine + L-Homocysteine <=> L-Cystathionine + H2O (R01290, EC 4.2.1.22). Catalysed by cystathionine beta-synthase: cysM_2 (ERS450000_05046), cbs (ERS450000_05083).

Methionine biosynthesis, aspartate => homoserine => methionine (module M00017, partly present):
1. L-Aspartate => 4-Phospho-L-aspartate. ATP + L-Aspartate <=> ADP + 4-Phospho-L-aspartate (R00480, EC 2.7.2.4). Catalysed by aspartate kinase: lysC (ERS450000_03925).
2. 4-Phospho-L-aspartate => L-Aspartate 4-semialdehyde. L-Aspartate 4-semialdehyde + Orthophosphate + NADP+ <=> 4-Phospho-L-aspartate + NADPH + H+ (R02291, EC 1.2.1.11). Catalysed by aspartate-semialdehyde dehydrogenase: asd (ERS450000_03924).
3. L-Aspartate 4-semialdehyde <=> L-Homoserine. L-Homoserine + NAD+ <=> L-Aspartate 4-semialdehyde + NADH + H+ (R01773, EC 1.1.1.3). Catalysed by homoserine dehydrogenase: hom (ERS450000_03063). Alternatively: L-Homoserine + NADP+ <=> L-Aspartate 4-semialdehyde + NADPH + H+ (R01775, EC 1.1.1.3). Catalysed by homoserine dehydrogenase: hom.
4. L-Homoserine <=> O-Succinyl-L-homoserine. Succinyl-CoA + L-Homoserine <=> CoA + O-Succinyl-L-homoserine (R01777, EC 2.3.1.46). Catalysed by homoserine O-acetyltransferase/O-succinyltransferase: metX (ERS450000_03195).
5. O-Succinyl-L-homoserine => L-Cystathionine. O-Succinyl-L-homoserine + L-Cysteine <=> L-Cystathionine + Succinate (R03260, EC 2.5.1.48). Catalysed by cystathionine gamma-synthase: metB (ERS450000_05088).
6. From the product of step 3: L-Homoserine => O-Phospho-L-homoserine. ATP + L-Homoserine <=> ADP + O-Phospho-L-homoserine (R01771, EC 2.7.1.39). Catalysed by homoserine kinase: thrB (ERS450000_03061).
7. O-Phospho-L-homoserine => L-Cystathionine. Reaction R13363.
8. L-Cystathionine => L-Homocysteine. Reaction R01286.
9. L-Homocysteine => L-Methionine. 5-Methyltetrahydrofolate + L-Homocysteine <=> Tetrahydrofolate + L-Methionine (R00946, EC 2.1.1.13). Catalysed by 5-methyltetrahydrofolate--homocysteine methyltransferase: metH (ERS450000_00878). Alternatively: 5-Methyltetrahydropteroyltri-L-glutamate + L-Homocysteine <=> Tetrahydropteroyltri-L-glutamate + L-Methionine (R04405, EC 2.1.1.14). Catalysed by 5-methyltetrahydropteroyltriglutamate--homocysteine methyltransferase: metE_1 (ERS450000_04654), metE_2 (ERS450000_04895).

Methionine salvage pathway (module M00034, partly present):
1. L-Methionine => S-Adenosyl-L-methionine. Reaction R00177 (metK), as in step 1 of module M00035.
2. S-Adenosyl-L-methionine => S-Adenosylmethioninamine. Reaction R00178.
3. S-Adenosylmethioninamine => 5'-Methylthioadenosine. S-Adenosylmethioninamine + Putrescine <=> 5'-Methylthioadenosine + Spermidine (R01920, EC 2.5.1.16). Catalysed by spermidine synthase: speE_1 (ERS450000_00113), speE_2 (ERS450000_00554).
4. 5'-Methylthioadenosine => 5-Methylthio-D-ribose. Reaction R01401.
5. 5-Methylthio-D-ribose => S-Methyl-5-thio-D-ribose 1-phosphate. Reaction R04143.
* Alternative to steps 4-5: 5'-Methylthioadenosine => S-Methyl-5-thio-D-ribose 1-phosphate. 5'-Methylthioadenosine + Orthophosphate <=> Adenine + S-Methyl-5-thio-D-ribose 1-phosphate (R01402, EC 2.4.2.28). Catalysed by 5'-methylthioadenosine phosphorylase: mtnP (ERS450000_03271); purine-nucleoside/S-methyl-5'-thioadenosine phosphorylase / adenosine deaminase: yfiH (ERS450000_02343).
6. S-Methyl-5-thio-D-ribose 1-phosphate <=> S-Methyl-5-thio-D-ribulose 1-phosphate (R04420, EC 5.3.1.23). Catalysed by methylthioribose-1-phosphate isomerase: mtnA_2 (ERS450000_05388).
7. S-Methyl-5-thio-D-ribulose 1-phosphate => 2,3-Diketo-5-methylthiopentyl-1-phosphate. S-Methyl-5-thio-D-ribulose 1-phosphate <=> 2,3-Diketo-5-methylthiopentyl-1-phosphate + H2O (R07392, EC 4.2.1.109). Catalysed by methylthioribulose-1-phosphate dehydratase: mtnA_1 (ERS450000_02673).
8. 2,3-Diketo-5-methylthiopentyl-1-phosphate => 2-Hydroxy-3-keto-5-methylthiopentenyl-1-phosphate. Reaction R07393.
9. 2-Hydroxy-3-keto-5-methylthiopentenyl-1-phosphate => 1,2-Dihydroxy-5-(methylthio)pent-1-en-3-one. Reaction R07394.
* Alternative to steps 8-9: 2,3-Diketo-5-methylthiopentyl-1-phosphate => 1,2-Dihydroxy-5-(methylthio)pent-1-en-3-one. 2,3-Diketo-5-methylthiopentyl-1-phosphate + H2O <=> 1,2-Dihydroxy-5-(methylthio)pent-1-en-3-one + Orthophosphate (R07395, EC 3.1.3.77). Catalysed by enolase-phosphatase E1: ERS450000_05386.
10. 1,2-Dihydroxy-5-(methylthio)pent-1-en-3-one => 4-Methylthio-2-oxobutanoic acid. 1,2-Dihydroxy-5-(methylthio)pent-1-en-3-one + Oxygen <=> 4-Methylthio-2-oxobutanoic acid + Formate (R07364, EC 1.13.11.54). Catalysed by 1,2-dihydroxy-3-keto-5-methylthiopentene dioxygenase: mtnD_1 (ERS450000_02672), mtnD_2 (ERS450000_05387).
11. 4-Methylthio-2-oxobutanoic acid => L-Methionine. Reaction R07396 or R12507.

Further reactions:
* O-Acetyl-L-serine + Hydrogen sulfide => L-Cysteine. O-Acetyl-L-serine + Hydrogen sulfide <=> L-Cysteine + Acetate (R00897, EC 2.5.1.47). Catalysed by cysteine synthase: cysK_2 (ERS450000_04736).
* Methanethiol => L-Methionine. O-Acetyl-L-homoserine + Methanethiol <=> L-Methionine + Acetate (R00651, EC 2.5.1.49). Catalysed by O-acetylhomoserine (thiol)-lyase: mdeA (ERS450000_00460).
* 1,2-Dihydroxy-5-(methylthio)pent-1-en-3-one => 3-(Methylthio)propanoate. 1,2-Dihydroxy-5-(methylthio)pent-1-en-3-one + Oxygen <=> 3-(Methylthio)propanoate + Formate + CO (R07363, EC 1.13.11.53). Catalysed by 1,2-dihydroxy-3-keto-5-methylthiopentene dioxygenase: mtnD_1, mtnD_2.
* L-Homoserine => O-Acetyl-L-homoserine. Acetyl-CoA + L-Homoserine <=> CoA + O-Acetyl-L-homoserine (R01776, EC 2.3.1.31). Catalysed by homoserine O-acetyltransferase/O-succinyltransferase: metX.
* O-Acetyl-L-homoserine => L-Homocysteine. O-Acetyl-L-homoserine + Hydrogen sulfide <=> L-Homocysteine + Acetate (R01287, EC 2.5.1.49). Catalysed by O-acetylhomoserine (thiol)-lyase: mdeA.
* O-Acetyl-L-homoserine => L-Homocysteine. O-Acetyl-L-homoserine + Thiosulfate + Thioredoxin + H+ <=> L-Homocysteine + Sulfite + Thioredoxin disulfide + Acetate (R02026). Catalysed by cystathionine gamma-synthase: metB; O-acetylhomoserine (thiol)-lyase: mdeA.
* O-Acetyl-L-homoserine => L-Cystathionine. O-Acetyl-L-homoserine + L-Cysteine <=> L-Cystathionine + Acetate (R03217, EC 2.5.1.48). Catalysed by cystathionine gamma-synthase: metB.
* O-Succinyl-L-homoserine => 2-Oxobutanoate. O-Succinyl-L-homoserine + H2O <=> 2-Oxobutanoate + Succinate + Ammonia (R00999, EC 2.5.1.48). Catalysed by cystathionine gamma-synthase: metB.
* 2-Oxobutanoate <=> (S)-2-Aminobutanoate. (S)-2-Aminobutanoate + 2-Oxoglutarate <=> 2-Oxobutanoate + L-Glutamate (R10991, EC 2.6.1.42). Catalysed by branched-chain amino acid aminotransferase: ilvE_1 (ERS450000_02417), ilvE_2 (ERS450000_03923).
* (S)-2-Aminobutanoate => gamma-L-Glutamyl-L-2-aminobutyrate. ATP + L-Glutamate + (S)-2-Aminobutanoate <=> ADP + Orthophosphate + gamma-L-Glutamyl-L-2-aminobutyrate (R10993, EC 6.3.2.2). Catalysed by glutamate---cysteine ligase: gshA (ERS450000_05022).
* O-Succinyl-L-homoserine => L-Homocysteine. O-Succinyl-L-homoserine + Hydrogen sulfide <=> L-Homocysteine + Succinate (R01288, EC 2.5.1.48, 2.5.1.-). Catalysed by cystathionine gamma-synthase: metB; O-succinylhomoserine sulfhydrylase: metZ (ERS450000_04512).
* Mercaptopyruvate => Pyruvate. Mercaptopyruvate + Thioredoxin <=> Hydrogen sulfide + Pyruvate + Thioredoxin disulfide (R03105, EC 2.8.1.2). Catalysed by thiosulfate/3-mercaptopyruvate sulfurtransferase: sseA_1 (ERS450000_03092), sseA_2 (ERS450000_03126), sseA_3 (ERS450000_03388), ERS450000_03626.
* O-Phospho-L-serine <=> 3-Phosphonooxypyruvate. O-Phospho-L-serine + 2-Oxoglutarate <=> 3-Phosphonooxypyruvate + L-Glutamate (R04173, EC 2.6.1.52). Catalysed by phosphoserine aminotransferase: serC (ERS450000_03454).
* 3-Phosphonooxypyruvate <=> 3-Phospho-D-glycerate. 3-Phospho-D-glycerate + NAD+ <=> 3-Phosphonooxypyruvate + NADH + H+ (R01513, EC 1.1.1.95). Catalysed by D-3-phosphoglycerate dehydrogenase / 2-oxoglutarate reductase: serA (ERS450000_05692).
* O-Phospho-L-serine => L-Cysteine. O-Phospho-L-serine + Hydrogen sulfide <=> L-Cysteine + Orthophosphate (R07274, EC 2.5.1.47). Catalysed by cysteine synthase: cysK_2.
* O-Acetyl-L-serine => S-Sulfo-L-cysteine. O-Acetyl-L-serine + Thiosulfate <=> S-Sulfo-L-cysteine + Acetate (R03132, EC 2.5.1.144). Catalysed by S-sulfo-L-cysteine synthase (O-acetyl-L-serine-dependent): cysK_1 (ERS450000_01532).
* L-Methionine S-oxide => L-Methionine. L-Methionine + Thioredoxin disulfide + H2O <=> L-Methionine S-oxide + Thioredoxin (R02025, EC 1.8.4.14). Catalysed by L-methionine (R)-S-oxide reductase: msrC (ERS450000_04429).
* (2R)-3-Sulfolactate <=> 3-Sulfopyruvate. (2R)-3-Sulfolactate + NAD+ <=> 3-Sulfopyruvate + NADH + H+ (R07136, EC 1.1.1.37). Catalysed by malate dehydrogenase: mdh (ERS450000_00391).

Modules complete in this genome:
* Methionine degradation (M00035)
